Path2Models BMID000000140597: Novobiocin biosynthesis
Organism: Treponema pallidum (strain Nichols)
1 reaction and 1 gene.
The model assigns no subsystems; reactions are grouped by the KEGG pathway of their KEGG reaction, so a group may be only a fragment of its pathway. Arrows are two-way because the pipeline did not curate directions.

1. L-tyrosine:2-oxoglutarate aminotransferase (MNXR32524_i), EC 2.6.1.1, 2.6.1.5, 2.6.1.57, 2.6.1.9
   2-oxoglutarate + L-tyrosine zwitterion <=> 3-(4-hydroxyphenyl)pyruvate + L-glutamate  (intracellular)
   Genes: TP0223
   KEGG R00734